One subsystem of Path2Models BMID000000142141, a genome-scale metabolic model of Klebsiella pneumoniae subsp. pneumoniae 1084: 1 reaction and 4 genes.
The model assigns no subsystems; reactions are grouped by the KEGG pathway of their KEGG reaction, so a group may be only a fragment of its pathway. Arrows are two-way because the pipeline did not curate directions.

1. Acetyl-CoA:carbon-dioxide ligase (ADP-forming), EC 6.4.1.2
   H(+) + malonyl-CoA(5-) + ADP + phosphate ⇌ acetyl-CoA(4-) + ATP + bicarbonate  (intracellular)
   Genes: A79E_0447 or A79E_0448 or A79E_1394 or A79E_4092

Subsystem: Tetracycline biosynthesis